EMBL GEMs Rubeoparvulum massiliense mt6: Sulfur metabolism
Organism: Rubeoparvulum massiliense mt6
5 reactions and 2 genes.
The model file names no subsystems; reactions are grouped by the subsystem or pathway that their identifiers have in BiGG, VMH, KEGG or MetaCyc, so a group may be only a fragment of its pathway.

reaction | equation | compartment | EC | gene rule | PMID
ALDD31: Aminoacetaldehyde oxidation | Aminoacetaldehyde + H2O + NAD+ => Glycine + 2 H+ + NADH | cytosol | - | WP_082147037.1 | -
APSR: Adenosine 5'-phosphosulfate reductase; | Adenosine 5'-phosphosulfate + Reduced thioredoxin => AMP + 2 H+ + Sulfite + Oxidized thioredoxin | cytosol | 1.8.4.10 | WP_048602767.1 | -
SULRi: Sulfite reductase (NADPH2) | 5 H+ + 3 NADPH + Sulfite => 3 H2O + Hydrogen sulfide + 3 NADP+ | cytosol | 1.8.1.2 | - | -
MSULR: Metanesulfonate reductase  NADPH2 | 3 H2O + 3 NADP+ + Methanethiol <=> 4 H+ + Methanesulfonate + 3 NADPH | cytosol | 1.8.2.2 | - | -
SULR2pp: Sulfite reductase (menaquinol) periplasmic | 3 Menaquinol 8 [cytosol] + 2 H+ [periplasm] + Sulfite [periplasm] => 3 Menaquinone 8 [cytosol] + 3 H2O [periplasm] + Hydrogen sulfide [periplasm] | several | - | - | -